Transport Inner Membrane in an organism or community that the file does not name
Subsystem of iSF1195 (SBRG/bigg_models), a genome-scale metabolic model of an organism or community that the file does not name. It holds 6 reactions and 3 genes.

1. Tartrate facilitated transport periplasm
   L-tartrate [periplasm] <-> L-tartrate [cytosol]

2. 4 hydroxyphenylacetate transport in via proton symport periplasm
   4-Hydroxyphenylacetate [periplasm] + H+ [periplasm] -> 4-Hydroxyphenylacetate [cytosol] + H+ [cytosol]
   Genes: SF4378

3. Aminoimidazole riboside facilitated transport periplasm
   Aminoimidazole-riboside [periplasm] <-> Aminoimidazole-riboside [cytosol]

4. L cystine uptake via ABC system periplasm, EC 3.6.3.21
   L-Cystine [periplasm] + ATP [cytosol] + H2O [cytosol] -> ADP [cytosol] + Phosphate [cytosol] + H+ [cytosol] + L-Cystine [cytosol]

5. 12PPDS2tpp
   (S)-Propane-1,2-diol [periplasm] <-> (S)-Propane-1,2-diol [cytosol]
   Genes: SF4005

6. Oxaloacetate transport via proton symport 2 H  periplasm
   2 H+ [periplasm] + Oxaloacetate [periplasm] -> Oxaloacetate [cytosol] + 2 H+ [cytosol]
   Genes: SF3560